Folate biosynthesis in Saccharomyces cerevisiae S288C
Subsystem of Model Exported from COBRA Toolbox (hongzhonglu/yeast_GEM_multi_omics_analysis), a genome-scale metabolic model of Saccharomyces cerevisiae S288C. It holds 12 reactions and 8 genes.

1. 4-amino-4-deoxychorismate synthase
   chorismate + L-glutamine => 4-amino-4-deoxychorismate + L-glutamate  (cytoplasm)
   Genes: ABZ1 [YNR033W]

2. 4-aminobenzoate synthase
   4-amino-4-deoxychorismate => 4-aminobenzoate + H+ + pyruvate  (cytoplasm)
   Genes: ABZ2 [YMR289W]

3. dihydrofolate synthase
   7,8-dihydropteroate + ATP + L-glutamate => ADP + dihydrofolic acid + H+ + phosphate  (cytoplasm)
   Genes: FOL3 [YMR113W]
   Note: MetaNetX ID curated (PR #220)

4. dihydrofolate reductase
   dihydrofolic acid + H+ + NADPH => NADP(+) + THF  (cytoplasm)
   Genes: DFR1 [YOR236W]

5. dihydroneopterin aldolase
   7,8-dihydroneopterin => 2-amino-6-(hydroxymethyl)-7,8-dihydropteridin-4-ol + glycolaldehyde  (cytoplasm)
   Genes: FOL1 [YNL256W]

6. 2-amino-4-hydroxy-6-hydroxymethyldihydropteridine diphosphokinase
   2-amino-6-(hydroxymethyl)-7,8-dihydropteridin-4-ol + ATP => (2-amino-4-hydroxy-7,8-dihydropteridin-6-yl)methyl trihydrogen diphosphate + AMP + H+  (cytoplasm)
   Genes: FOL1 [YNL256W]

7. dihydropteroate synthase
   (2-amino-4-hydroxy-7,8-dihydropteridin-6-yl)methyl trihydrogen diphosphate + 4-aminobenzoate => 7,8-dihydropteroate + diphosphate  (cytoplasm)
   Genes: FOL1 [YNL256W]
   Note: MetaNetX ID curated (PR #220)

8. dihydropteroate synthase
   2-amino-6-(hydroxymethyl)-7,8-dihydropteridin-4-ol + 4-aminobenzoate => 7,8-dihydropteroate + H2O  (cytoplasm)
   Genes: FOL1 [YNL256W]
   Note: MetaNetX ID curated (PR #220)

9. GTP cyclohydrolase I
   GTP + H2O => 7,8-dihydroneopterin 3'-triphosphate + formate + H+  (cytoplasm)
   Genes: FOL2 [YGR267C]

10. alkaline phosphatase (dihydroneopterin)
   7,8-dihydroneopterin 3'-triphosphate + 3 H2O => 7,8-dihydroneopterin + 2 H+ + 3 phosphate  (cytoplasm)
   Genes: PHO8 [YDR481C]
   Note: MetaNetX ID curated (PR #220)

11. dihydroneopterin triphosphate pyrophosphatase
   7,8-dihydroneopterin 3'-triphosphate + H2O => 7,8-dihydroneopterin 3'-phosphate + diphosphate + H+  (cytoplasm)

12. dihydroneopterin monophosphate dephosphorylase
   7,8-dihydroneopterin 3'-phosphate + H2O => 7,8-dihydroneopterin + phosphate  (cytoplasm)
   Genes: GET3 [YDL100C]
   Note: MetaNetX ID curated (PR #220)